Path2Models BMID000000140856: Cysteine and methionine metabolism
Organism: Shewanella baltica (strain OS195)
45 reactions and 59 genes.
The model assigns no subsystems; reactions are grouped by the KEGG pathway of their KEGG reaction, so a group may be only a fragment of its pathway. Arrows are two-way because the pipeline did not curate directions.

1. ATP:L-aspartate 4-phosphotransferase (MNXR861_i), EC 2.7.2.4
   ATP + L-aspartate(1-) <=> 4-phosphonato-L-aspartic acid(2-) + ADP  (intracellular)
   Genes: Sbal195_0561 or Sbal195_1304 or Sbal195_3266 or Sbal195_3840 or MetaCyc_GH6B_3379_MONOMER or MetaCyc_GH6B_3964_MONOMER

2. L-Aspartate-4-semialdehyde:NADP+ oxidoreductase (phosphorylating) (MNXR832_i), EC 1.2.1.11
   H(+) + 4-phosphonato-L-aspartic acid(2-) + NADPH <=> L-aspartate 4-semialdehyde + NADP(+) + phosphate  (intracellular)
   Genes: Sbal195_2838 or MetaCyc_GH6B_2925_MONOMER

3. L-Homoserine:NAD+ oxidoreductase (MNXR3044_i), EC 1.1.1.3
   H(+) + NADH(2-) + L-aspartate 4-semialdehyde <=> L-homoserine zwitterion + NAD(+)  (intracellular)
   Genes: Sbal195_0561 or Sbal195_1304

4. L-homoserine:NADP+ oxidoreductase (MNXR3045_i), EC 1.1.1.3
   H(+) + L-aspartate 4-semialdehyde + NADPH <=> L-homoserine zwitterion + NADP(+)  (intracellular)
   Genes: Sbal195_0561 or Sbal195_1304 or MetaCyc_GH6B_586_MONOMER or MetaCyc_GH6B_1340_MONOMER

5. Succinyl-CoA:L-homoserine O-succinyltransferase (MNXR3051_i), EC 2.3.1.46
   CoA + O-succinyl-L-homoserinate(1-) <=> L-homoserine zwitterion + succinyl-CoA(5-)  (intracellular)
   Genes: Sbal195_1524

6. Acetyl-CoA:L-homoserine O-acetyltransferase (MNXR3046_i), EC 2.3.1.31
   CoA + O-acetyl-L-homoserine zwitterion <=> acetyl-CoA(4-) + L-homoserine zwitterion  (intracellular)

7. acetyl-CoA:L-serine O-acetyltransferase (MNXR4808_i), EC 2.3.1.30
   CoA + O-acetyl-L-serine zwitterion <=> acetyl-CoA(4-) + L-serine  (intracellular)
   Genes: Sbal195_2504 or MetaCyc_GH6B_2572_MONOMER

8. L-Serine hydro-lyase (MNXR4815_i), EC 4.3.1.17
   2-aminoacrylic acid + H2O <=> L-serine  (intracellular)
   Genes: Sbal195_2524

9. L-serine hydro-lyase (adding homocysteine; L-cystathionine-forming) (MNXR1363_i), EC 4.2.1.22
   H2O + L-cystathionine dizwitterion <=> homocysteine zwitterion + L-serine  (intracellular)
   Genes: MetaCyc_GH6B_1129_MONOMER or MetaCyc_GH6B_2851_MONOMER

10. 5-Methyltetrahydrofolate:L-homocysteine S-methyltransferase (MNXR3495_i), EC 2.1.1.13, 2.1.1.14
   L-methionine zwitterion + (6S)-5,6,7,8-tetrahydrofolate <=> homocysteine zwitterion + 5-methyltetrahydrofolate(2-)  (intracellular)
   Genes: Sbal195_1007 or Sbal195_3284 or Sbal195_3763 or MetaCyc_GH6B_1036_MONOMER

11. L-cystathionine L-homocysteine-lyase (deaminating; pyruvate-forming) (MNXR1361_i), EC 4.4.1.8
   H2O + L-cystathionine dizwitterion <=> homocysteine zwitterion + NH4(+) + pyruvate  (intracellular)
   Genes: Sbal195_1873 or MetaCyc_GH6B_1925_MONOMER

12. 5-Methyltetrahydropteroyltri-L-glutamate:L-homocysteine S-methyltransferase (MNXR7613_i), EC 2.1.1.14
   homocysteine zwitterion + 5-methyltetrahydropteroyltri-L-glutamate(4-) <=> tetrahydropteroyltri-L-glutamate(4-) + L-methionine zwitterion  (intracellular)
   Genes: Sbal195_3284 or Sbal195_3763 or Sbal195_1007 or MetaCyc_GH6B_3397_MONOMER or MetaCyc_GH6B_3886_MONOMER

13. R07396 (MNXR32571_i), EC 2.6.1.2, 2.6.1.42, 2.6.1.5, 2.6.1.57, 2.6.1.6, 2.6.1.73
   4-methylthio-2-oxobutanoate + L-glutamate <=> 2-oxoglutarate + L-methionine zwitterion  (intracellular)
   Genes: Sbal195_2206

14. L-cysteate:2-oxoglutarate aminotransferase (MNXR31786_i), EC 2.6.1.1
   2-oxoglutarate + L-cysteate(1-) <=> 3-sulfonatopyruvate(2-) + L-glutamate  (intracellular)
   Genes: Sbal195_2399 or MetaCyc_GH6B_2271_MONOMER or MetaCyc_GH6B_2467_MONOMER

15. 3-sulfino-L-alanine:2-oxoglutarate aminotransferase (MNXR54915_i), EC 2.6.1.-, 2.6.1.1
   2-oxoglutarate + 3-sulfino-L-alanine <=> 3-sulfinyl-pyruvate + L-glutamate  (intracellular)
   Genes: Sbal195_2399

16. L-Cysteine:2-oxoglutarate aminotransferase (MNXR30967_i), EC 2.6.1.1, 2.6.1.3
   2-oxoglutarate + L-cysteine zwitterion <=> 3-mercaptopyruvate + L-glutamate  (intracellular)
   Genes: Sbal195_2399

17. 3-Mercaptopyruvate:cyanide sulfurtransferase (MNXR5885_i), EC 2.8.1.2
   pyruvate + trioxidosulfanidosulfate(1-) <=> 3-mercaptopyruvate + HSO(3)(-)  (intracellular)
   Genes: Sbal195_1192

18. L-cysteine:2-oxoglutarate aminotransferase (MNXR1357_i), EC 2.6.1.1
   2-oxoglutarate + L-cysteine zwitterion <=> 3-mercaptopyruvate + glutamate(1-)  (intracellular)
   Genes: Sbal195_2399

19. O-acetyl-L-homoserine acetate-lyase (L-homocysteine forming) (MNXR14935_i), EC 2.5.1.49
   H(+) + thioredoxin + trioxidosulfanidosulfate(1-) + O-acetyl-L-homoserine zwitterion <=> homocysteine zwitterion + thioredoxin disulfide + acetate + HSO(3)(-)  (intracellular)
   Genes: Sbal195_0560 or Sbal195_3571

20. O3-acetyl-L-serine:hydrogen-sulfide 2-amino-2-carboxyethyltransferase (MNXR30965_i), EC 2.5.1.47, 2.5.1.49, 2.5.1.65, 4.2.99.8
   acetate + L-cysteine zwitterion <=> O-acetyl-L-serine zwitterion + hydrogen sulfide  (intracellular)
   Genes: Sbal195_1100 or Sbal195_2163 or Sbal195_2764 or MetaCyc_GH6B_1129_MONOMER or MetaCyc_GH6B_2851_MONOMER

21. O3-Acetyl-L-serine acetate-lyase (adding hydrogen sulfide) (MNXR1354_i), EC 2.5.1.47, 2.5.1.48
   H(+) + S-sulfo-L-cysteine + acetate <=> trioxidosulfanidosulfate(1-) + O-acetyl-L-serine zwitterion  (intracellular)
   Genes: Sbal195_1100 or MetaCyc_GH6B_1129_MONOMER or MetaCyc_GH6B_2851_MONOMER

22. O4-succinyl-L-homoserine:hydrogen sulfide S-(3-amino-3-carboxypropyl)transferase (MNXR32404_i), EC 2.5.1.-, 2.5.1.48, 4.2.99.9
   O-succinyl-L-homoserinate(1-) + hydrogen sulfide <=> homocysteine zwitterion + succinate(2-)  (intracellular)
   Genes: Sbal195_0560

23. S-(5-deoxy-D-ribos-5-yl)-L-homocysteine homocysteine-lyase [(4S)-4,5-dihydroxypentan-2,3-dione-forming] (MNXR4623_i), EC 4.4.1.21
   homocysteine zwitterion + (S)-4,5-dihydroxypentane-2,3-dione <=> S-(5-deoxy-D-ribos-5-yl)-L-homocysteine zwitterion  (intracellular)
   Genes: Sbal195_3565 or MetaCyc_GH6B_3688_MONOMER

24. S-Adenosyl-L-homocysteine homocysteinylribohydrolase (MNXR579_i), EC 3.2.2.9
   adenine + S-(5-deoxy-D-ribos-5-yl)-L-homocysteine zwitterion <=> S-adenosyl-L-homocysteine + H2O  (intracellular)
   Genes: Sbal195_1253 or MetaCyc_GH6B_1289_MONOMER

25. S-Adenosyl-L-methionine:DNA (cytosine-5-)-methyltransferase (MNXR59724_i), EC 2.1.1.37
   H(+) + a DNA 5-methylcytosine + S-adenosyl-L-homocysteine <=> DNA-Cytosines + S-adenosyl-L-methionine  (intracellular)
   Genes: Sbal195_0372 or Sbal195_1961 or Sbal195_2003 or Sbal195_3506 or MetaCyc_GH6B_390_MONOMER

26. S-adenosyl-L-methionine carboxy-lyase [(5-deoxy-5-adenosyl)(3-aminopropyl)methylsulfonium-forming] (MNXR484_i), EC 4.1.1.50
   H(+) + S-adenosyl-L-methionine <=> CO(2) + S-adenosylmethioninaminium  (intracellular)
   Genes: Sbal195_1806 or MetaCyc_GH6B_1857_MONOMER

27. S-adenosylmethioninamine:putrescine 3-aminopropyltransferase (MNXR4892_i), EC 2.5.1.16
   H(+) + spermidine(3+) + 5'-S-methyl-5'-thioadenosine <=> putrescine + S-adenosylmethioninaminium  (intracellular)
   Genes: Sbal195_0924 or MetaCyc_GH6B_953_MONOMER

28. S-adenosylmethioninamine:spermidine 3-aminopropyltransferase (MNXR4895_i), EC 2.5.1.16, 2.5.1.22
   H(+) + 5'-S-methyl-5'-thioadenosine + spermine(4+) <=> spermidine(3+) + S-adenosylmethioninaminium  (intracellular)
   Genes: Sbal195_0924 or MetaCyc_GH6B_3759_MONOMER

29. ATP:L-methionine S-adenosyltransferase (MNXR3487_i), EC 2.5.1.6
   H2O + ATP + L-methionine zwitterion <=> diphosphate(3-) + S-adenosyl-L-methionine + phosphate  (intracellular)
   Genes: Sbal195_3660 or MetaCyc_GH6B_3783_MONOMER

30. S-Adenosyl-L-methionine:L-homocysteine S-methyltransferase (MNXR2929_i), EC 2.1.1.-, 2.1.1.10
   H(+) + S-adenosyl-L-homocysteine + L-methionine zwitterion <=> homocysteine zwitterion + S-adenosyl-L-methionine  (intracellular)
   Genes: Sbal195_1007 or Sbal195_3284 or Sbal195_3763 or MetaCyc_GH6B_3348_MONOMER or MetaCyc_GH6B_3397_MONOMER or MetaCyc_GH6B_3886_MONOMER

31. O-acetyl-L-homoserine:hydrogen sulfide S-(3-amino-3-carboxypropyl)transferase (MNXR30666_i), EC 2.5.1.49, 4.2.99.10, 4.2.99.8
   O-acetyl-L-homoserine zwitterion + hydrogen sulfide <=> homocysteine zwitterion + acetate  (intracellular)
   Genes: Sbal195_3571 or Sbal195_0560 or MetaCyc_GH6B_3694_MONOMER

32. O-Acetyl-L-homoserine succinate-lyase (adding cysteine) (MNXR3488_i), EC 2.5.1.48, 2.5.1.49, 4.2.99.9
   H(+) + acetate + L-cystathionine dizwitterion <=> L-cysteine zwitterion + O-acetyl-L-homoserine zwitterion  (intracellular)
   Genes: Sbal195_0560

33. L-Cysteine hydrogen-sulfide-lyase (deaminating; pyruvate-forming) (MNXR32753_i), EC 4.1.99.1, 4.4.1.1, 4.4.1.8
   H2O + L-cysteine zwitterion <=> H(+) + NH4(+) + pyruvate + hydrogen sulfide  (intracellular)
   Genes: Sbal195_1873

34. L-methionine methanethiol-lyase (deaminating;2-oxobutanoate-forming) (MNXR3491_i), EC 4.4.1.11
   H2O + L-methionine zwitterion <=> NH4(+) + 2-oxobutanoate + methanethiol  (intracellular)
   Genes: Sbal195_0316 or Sbal195_1645 or MetaCyc_GH6B_334_MONOMER or MetaCyc_GH6B_1688_MONOMER

35. O-Succinyl-L-homoserine succinate-lyase (deaminating; 2-oxobutanoate-forming) (MNXR4845_i), EC 2.5.1.48, 4.2.99.9
   H(+) + H2O + O-succinyl-L-homoserinate(1-) <=> 2 H(+) + NH4(+) + 2-oxobutanoate + succinate(2-)  (intracellular)
   Genes: Sbal195_0560 or MetaCyc_GH6B_585_MONOMER

36. L-cystathionine cysteine-lyase (deaminating; 2-oxobutanoate-forming) (MNXR1358_i), EC 4.4.1.1
   H2O + L-cystathionine dizwitterion <=> NH4(+) + 2-oxobutanoate + L-cysteine zwitterion  (intracellular)
   Genes: MetaCyc_GH6B_2851_MONOMER

37. O-Succinyl-L-homoserine succinate-lyase (adding cysteine) (MNXR4843_i), EC 2.5.1.48, 4.2.99.9
   H(+) + succinate(2-) + L-cystathionine dizwitterion <=> L-cysteine zwitterion + O-succinyl-L-homoserinate(1-)  (intracellular)
   Genes: Sbal195_0560 or MetaCyc_GH6B_585_MONOMER

38. L-Cystine L-Cysteine-lyase (deaminating) (MNXR1351_i), EC 4.4.1.1, 4.4.1.8
   H2O + L-cystine zwitterion <=> NH4(+) + pyruvate + 3-disulfanyl-L-alanine zwitterion  (intracellular)
   Genes: Sbal195_1873

39. L-Methionine:oxygen oxidoreductase (deaminating) (MNXR10201_i), EC 1.4.3.2
   H2O + dioxygen + L-methionine zwitterion <=> NH4(+) + hydrogen peroxide + 4-methylthio-2-oxobutanoate  (intracellular)
   Genes: Sbal195_2206

40. 1,2-dihydroxy-5-(methylthio)pent-1-en-3-one:oxygen oxidoreductase (formate-forming) (MNXR57228_i), EC 1.13.11.54
   H(+) + 4-methylthio-2-oxobutanoate + formate <=> dioxygen + 1,2-dihydroxy-3-keto-5-methylthiopentene  (intracellular)

41. 2-hydroxy-5-(methylthio)-3-oxopent-1-enyl phosphate phosphohydrolase (MNXR57244_i), EC 3.1.3.77, 3.1.3.87
   H2O + 5-(methylsulfanyl)-2,3-dioxopentyl phosphate(2-) <=> H(+) + 1,2-dihydroxy-3-keto-5-methylthiopentene + phosphate  (intracellular)
   Genes: Sbal195_0091 or MetaCyc_GH6B_95_MONOMER

42. Trimethylaminoacetate:L-homosysteine S-methyltransferase (MNXR949_i), EC 2.1.1.5
   homocysteine zwitterion + betaine <=> N,N-dimethylglycine zwitterion + L-methionine zwitterion  (intracellular)
   Genes: Sbal195_1007 or Sbal195_3284 or Sbal195_3763

43. Methylthioadenosine methylthioribohydrolase (MNXR55735_i), EC 3.2.2.16, 3.2.2.9
   adenine + 5-S-methyl-5-thio-alpha-D-ribofuranose <=> 5'-S-methyl-5'-thioadenosine + H2O  (intracellular)
   Genes: Sbal195_1253

44. S-methyl-5-thio-D-ribulose-1-phosphate hydro-lyase (MNXR3469_i), EC 4.2.1.109
   H2O + 5-(methylsulfanyl)-2,3-dioxopentyl phosphate(2-) <=> S-methyl-5-thio-D-ribulose 1-phosphate(2-)  (intracellular)
   Genes: MetaCyc_GH6B_95_MONOMER

45. 5-Methylthio-5-deoxy-D-ribose-1-phosphate ketol-isomerase (MNXR3650_i), EC 5.3.1.23
   S-methyl-5-thio-alpha-D-ribose 1-phosphate(2-) <=> S-methyl-5-thio-D-ribulose 1-phosphate(2-)  (intracellular)